# Cardiolipin Biosynthesis CL(i-13:0/i-12:0/i-16:0/a-13:0)[rac] (SMP0431975)

Organism: Mus musculus
Category: Metabolite Pathway / Metabolic

## Description
Cardiolipin (CL) is an important component of the inner mitochondrial membrane where it constitutes about 20% of the total lipid composition. It is essential for the optimal function of numerous enzymes that are involved in mitochondrial energy metabolism (Wikipedia). Cardiolipin biosynthesis occurs mainly in the mitochondria, but there also exists an alternative synthesis route for CDP-diacylglycerol that takes place in the endoplasmic reticulum. This second route may supplement this pathway. All membrane-localized enzymes are coloured dark green in the image. First, dihydroxyacetone phosphate (or glycerone phosphate) from glycolysis is used by the cytosolic enzyme glycerol-3-phosphate dehydrogenase [NAD(+)] to synthesize sn-glycerol 3-phosphate. Second, the mitochondrial outer membrane enzyme glycerol-3-phosphate acyltransferase esterifies an acyl-group to the sn-1 position of sn-glycerol 3-phosphate to form 1-acyl-sn-glycerol 3-phosphate (lysophosphatidic acid or LPA). Third, the enzyme 1-acyl-sn-glycerol-3-phosphate acyltransferase converts LPA into phosphatidic acid (PA or 1,2-diacyl-sn-glycerol 3-phosphate) by esterifying an acyl-group to the sn-2 position of the glycerol backbone. PA is then transferred to the inner mitochondrial membrane to continue cardiolipin synthesis. Fourth, magnesium-dependent phosphatidate cytidylyltransferase catalyzes the conversion of PA into CDP-diacylglycerol. Fifth, CDP-diacylglycerol--glycerol-3-phosphate 3-phosphatidyltransferase synthesizes phosphatidylglycerophosphate (PGP). Sixth, phosphatidylglycerophosphatase and protein-tyrosine phosphatase dephosphorylates PGP to form phosphatidylglycerol (PG). Last, cardiolipin synthase catalyzes the synthesis of cardiolipin by transferring a phosphatidyl group from a second CDP-diacylglycerol to PG. It requires a divalent metal cation cofactor.

## Proteins
Glycerol-3-phosphate dehydrogenase [NAD(+)], cytoplasmic (Gpd1, P13707); Glycerol-3-phosphate dehydrogenase [NAD(+)], cytoplasmic (Gpd1, Q5DTS5); 1-Acyl-sn-glycerol-3-phosphate acyltransferase epsilon (Agpat5, Q9D1E8); 1-acyl-sn-glycerol-3-phosphate acyltransferase epsilon (Agpat5, Q8CGN6); Phosphatidate cytidylyltransferase 2 (Cds2, Q99L43); Phosphatidate cytidylyltransferase 2 (Cds2, Q6NSU1); CDP-diacylglycerol--glycerol-3-phosphate 3-phosphatidyltransferase, mitochondrial (Pgs1, Q8BHF7); CDP-diacylglycerol--glycerol-3-phosphate 3-phosphatidyltransferase, mitochondrial (Pgs1, Q8R4R7); Phosphatidylglycerophosphatase and protein-tyrosine phosphatase 1 (Ptpmt1, Q66GT5); Phosphatidylglycerophosphatase and protein-tyrosine phosphatase 1 (Ptpmt1, Q9D622); Glycerol-3-phosphate acyltransferase; Cardiolipin synthase

## Genes in the diagram
Gpam, Crls1

## Metabolites
CDP-DG(i-13:0/i-12:0); CDP-DG(i-16:0/a-13:0); Coenzyme A; Cytidine monophosphate; Cytidine triphosphate; Dihydroxyacetone phosphate; Glycerol 3-phosphate; Hydrogen Ion; Isododecanoyl-CoA; Isotridecanoyl-CoA; LysoPA(i-13:0/0:0); NAD; NADH; PA(i-13:0/i-12:0); PG(16:0/16:0); PGP(i-13:0/i-12:0); Phosphate; Pyrophosphate; Water

## Reactions among these elements
1. Dihydroxyacetone phosphate + NADH => Glycerol 3-phosphate + NAD; catalyst: Glycerol-3-phosphate dehydrogenase [NAD(+)], cytoplasmic (Gpd1)
2. Isotridecanoyl-CoA + Glycerol 3-phosphate => Coenzyme A + LysoPA(i-13:0/0:0); catalyst: Glycerol-3-phosphate acyltransferase
3. LysoPA(i-13:0/0:0) + Isododecanoyl-CoA => PA(i-13:0/i-12:0) + Coenzyme A; catalyst: 1-Acyl-sn-glycerol-3-phosphate acyltransferase epsilon
4. Cytidine triphosphate + PA(i-13:0/i-12:0) => Pyrophosphate + CDP-DG(i-13:0/i-12:0); catalyst: Phosphatidate cytidylyltransferase 2
5. CDP-DG(i-13:0/i-12:0) + Glycerol 3-phosphate => PGP(i-13:0/i-12:0) + Cytidine monophosphate; catalyst: CDP-diacylglycerol--glycerol-3-phosphate 3-phosphatidyltransferase, mitochondrial

## References
PMID 3027100, PMID 3755721, PMID 3015943, PMID 1721057, PMID 16682971, PMID 16141072